R_bromii_L263 (cumbof/muODE): tetrahydromethanopterin biosynthesis
Organism: an organism or community that the file does not name
3 reactions and 1 gene.

1. 2-amino-4-hydroxy-6-(D-erythro-1,2,3-trihydroxypropyl)-7,8-dihydropteridine glycolaldehyde-lyase, EC 4.1.2.25
   Dihydroneopterin => Glycolaldehyde + 6-hydroxymethyl dihydropterin  (cytosol)
   Genes: NZ_DS480318_1_268
   MetaNetX MNXR97415

2. ATP:2-amino-4-hydroxy-6-hydroxymethyl-7,8-dihydropteridine 6'-pyrophosphotransferase, EC 2.7.6.3
   ATP + 6-hydroxymethyl dihydropterin => H+ + AMP + 2-Amino-4-hydroxy-6-hydroxymethyl-7-8-dihydropteridinediphosphate  (cytosol)
   Genes: NZ_DS480318_1_268
   KEGG R03503; MetaNetX MNXR100694

3. 2-amino-4-hydroxy-6-hydroxymethyldihydropteridine diphosphokinase, EC 2.7.6.3
   ATP + 2-amino-6-[1-hydroxyethyl]-7-methyl-7,8-dihydropterin => 2 H+ + AMP + [1-(2-amino-7-methyl-4-oxo-7,8-dihydro-3H-pteridin-6-yl)]ethyl diphosphate  (cytosol)
   Genes: NZ_DS480318_1_268